KBase model GCF_000250675.2, a genome-scale metabolic model of Nocardia brasiliensis ATCC 700358: subsystems with one or two reactions
The model file names no subsystems; reactions are grouped by the subsystem or pathway that their identifiers have in BiGG, VMH, KEGG or MetaCyc, so a group may be only a fragment of its pathway.

Biosynthesis of siderophore group nonribosomal peptides
1. Isochorismate pyruvate-hydrolase, EC 3.3.2.1
   H2O + Isochorismate => Pyruvate + 2,3-Dihydroxy-2,3-dihydrobenzoate  (cytosol)
   Genes: O3I_RS41765 and O3I_RS39405

Cysteine Metabolism
1. Sulfate adenyltransferase
   H2O + ATP + GTP + Sulfate <=> Phosphate + PPi + GDP + H+ + APS  (cytosol)
   Genes: O3I_RS17470 and O3I_RS17465 and O3I_RS09635 and O3I_RS09630
2. O3-acetyl-L-serine:thiosulfate 2-amino-2-carboxyethyltransferase (reducing, L-cysteine-forming), EC 2.5.1.47, 2.5.1.49
   H2S2O3 + O-Acetyl-L-serine + trdrd => Acetate + H+ + Sulfite + L-Cysteine + trdox  (cytosol)
   Genes: O3I_RS37035 and O3I_RS13090 and O3I_RS22000 and O3I_RS12455

(aminomethyl)phosphonate degradation
1. diphosphate phosphohydrolase, EC 3.6.1.1
   H2O + PPi => 2 Phosphate + H+  (cytosol)
   Genes: O3I_RS02180

Methionine Metabolism
1. L-Serine hydro-lyase (adding homocysteine), EC 4.2.1.22
   L-Serine + Homocysteine <=> H2O + Cystathionine  (cytosol)
   Genes: O3I_RS36635

Ascorbate and aldarate metabolism
1. L-gulono-1,4-lactone:oxygen 2-oxidoreductase, EC 1.1.3.8
   O2 + L-Gulonolactone => H2O2 + L-xylo-Hexulonolactone  (cytosol)
   Genes: O3I_RS35635
2. rxn00449, EC 1.1.3.8
   L-Ascorbate + H+ <=> L-xylo-Hexulonolactone  (cytosol)
   Genes: O3I_RS35635

Polycyclic aromatic hydrocarbon degradation
1. 1-hydroxy-2-naphthoate,NADH:oxygen oxidoreductase (2-hydroxylating, decarboxylating), EC 1.14.13.1, 1.14.13.135
   NADH + O2 + 2 H+ + 1-Hydroxy-2-naphthoate => H2O + NAD + CO2 + 1,2-Naphthalenediol  (cytosol)
   Genes: O3I_RS25520 and O3I_RS15360 and O3I_RS23605 and O3I_RS13430 and O3I_RS31515 and O3I_RS23595 and O3I_RS06650

Transport, Vacuolar
1. H2Ot5
   H2O [cytosol] => H2O [extracellular space]
2. L-lysine transport out via proton antiport reversible
   L-Lysine [cytosol] + H+ [extracellular space] <=> L-Lysine [extracellular space] + H+ [cytosol]
   Genes: O3I_RS10230

Purine and Pyrimidine Biosynthesis
1. dihydroorotic acid (menaquinone-8), EC 1.3.3.1
   S-Dihydroorotate + Menaquinone 8 => Orotate + Menaquinol 8  (cytosol)
   Genes: O3I_RS21210

Transport, extracellular
1. calcium transport in/out via proton antiporter, EC 2.A.19.-.-
   Ca2+ [cytosol] + H+ [extracellular space] <=> Ca2+ [extracellular space] + H+ [cytosol]
   Genes: O3I_RS06730

Cyanoamino acid metabolism
1. (5-Glutamyl)-peptide:amino-acid 5-glutamyltransferase, EC 2.3.2.2
   L-Glutamate + L-3-Cyanoalanine <=> H2O + gamma-Glutamyl-beta-cyanoalanine  (cytosol)
   Genes: O3I_RS28245 and O3I_RS21380 and O3I_RS13355

glycerol degradation I
1. glycerol transport in/out via diffusion reversible
   Glycerol [cytosol] <=> Glycerol [extracellular space]
   Genes: O3I_RS07200

Butirosin and neomycin biosynthesis
1. FMNH2:NAD+ oxidoreductase, EC 1.5.1.-, 1.5.1.29, 1.5.1.39
   NADH + FMN + 2 H+ => NAD + FMNH2  (cytosol)
   Genes: O3I_RS40615

catechol degradation to beta-ketoadipate
1. 2,5-Dihydro-5-oxofuran-2-acetate lyase (decyclizing), EC 5.5.1.1
   Muconolactone <=> H+ + cis,cis-Muconate  (cytosol)
   Genes: O3I_RS27265
2. 5-oxo-2,5-dihydrofuran-2-acetate delta3-delat2-isomerase, EC 5.3.3.4
   Muconolactone <=> 3-oxoadipate-enol-lactone  (cytosol)
   Genes: O3I_RS16450

Teichoic acid biosynthesis
1. trans-hexaprenyltranstransferase, EC 2.5.1.-, 2.5.1.30
   Isopentenyldiphosphate + all-trans-Hexaprenyl diphosphate => PPi + H+ + all-trans-Heptaprenyl diphosphate  (cytosol)
   Genes: O3I_RS14425 or O3I_RS38690

superpathway of phospholipid biosynthesis I (bacteria)
1. acyl-CoA:sn-glycerol-3-phosphate 1-O-acyltransferase, EC 2.3.1.15
   Glycerol-3-phosphate + strcoa => CoA + 1-octadecanoyl-sn-glycerol 3-phosphate  (cytosol)
   Genes: O3I_RS03535

Peptidoglycan Metabolism
1. Undecaprenyl-diphospho-N-acetylmuramoyl-(N-acetylglucosamine)-, EC 6.3.1.2
   ATP + NH3 + Undecaprenyl-diphospho-N-acetylmuramoyl-(N-acetylglucosamine)-L-alanyl-D-glutamyl-L-lysyl-D-alanyl-D-alanine => ADP + Phosphate + H+ + Undecaprenyl-diphospho-N-acetylmuramoyl-(N-acetylglucosamine)-L-alanyl-D-glutaminyl-L-lysyl-D-alanyl-D-alanine  (cytosol)
   Genes: O3I_RS11395 and O3I_RS11310

Aminobenzoate degradation
1. Acylamide aminohydrolase, EC 3.5.1.4
   H2O + Benzamide => NH3 + Benzoate  (cytosol)
   Genes: O3I_RS27105 and O3I_RS35620
2. 4-Nitrophenyl phosphate phosphohydrolase, EC 3.1.3.1, 3.1.3.2, 3.1.3.41
   H2O + 4-Nitrophenyl phosphate => Phosphate + PNP  (cytosol)
   Genes: O3I_RS34290

superoxide radicals degradation
1. Superoxide:superoxide oxidoreductase, EC 1.15.1.1
   2 H+ + 2 O2- => O2 + H2O2  (cytosol)
   Genes: O3I_RS39665 and O3I_RS39810

superpathway of chorismate metabolism
1. GTP 7,8-8,9-dihydrolase, EC 3.5.4.16
   H2O + GTP => Formate + H+ + 7,8-Dihydroneopterin 3'-triphosphate  (cytosol)
   Genes: O3I_RS02265
2. 1,4-dihydroxy-2-naphthoate octaprenyltransferase, EC 2.5.1.74
   1-4-Dihydroxy-2-naphthoate + Farnesylfarnesylgeraniol => CO2 + PPi + 2-Demethylmenaquinol 8  (cytosol)

choline-O-sulfate degradation
1. Choline sulfate sulfohydrolase, EC 3.1.6.6
   H2O + Choline sulfate => Sulfate + H+ + Choline  (cytosol)
   Genes: O3I_RS14930 and O3I_RS16030

TCA cycle VII (acetate-producers)
1. FAD-dependent malate dehydrogenase, EC 1.1.5.4, 1.1.99.16
   L-Malate + Ubiquinone-8 => Oxaloacetate + Ubiquinol-8  (cytosol)
   Genes: O3I_RS30845

Polyketide sugar unit biosynthesis
1. dTDP-4-amino-4,6-dideoxy-D-glucose:2-oxoglutarate aminotransferase, EC 2.6.1.33
   2-Oxoglutarate + dTDP-4-amino-4,6-dideoxy-D-glucose <=> L-Glutamate + dTDP-4-oxo-6-deoxy-D-glucose  (cytosol)
   Genes: O3I_RS13820

Dioxin degradation
1. salicylate,NADH:oxygen oxidoreductase (1-hydroxylating, decarboxylating), EC 1.14.13.1
   NADH + O2 + 2 H+ + SALC => H2O + NAD + CO2 + Catechol  (cytosol)
   Genes: O3I_RS25520 and O3I_RS15360 and O3I_RS23605 and O3I_RS13430 and O3I_RS31515 and O3I_RS23595 and O3I_RS06650

Oxidoreduction of electron transfer metabolites
1. NADH dehydrogenase (ubiquinone-8 & 3.5 protons), EC 1.6.5.3
   NADH [cytosol] + 4.5 H+ [cytosol] + Ubiquinone-8 [cytosol] <=> NAD [cytosol] + 3.5 H+ [extracellular space] + Ubiquinol-8 [cytosol]
   Genes: O3I_RS20860 and O3I_RS20885 and O3I_RS20835 and O3I_RS20850 and O3I_RS20870 and O3I_RS20855 and O3I_RS20840 and O3I_RS20880 and O3I_RS20890 and O3I_RS20865 and O3I_RS20845 and O3I_RS20895 and O3I_RS20875

Lipid A-core biosynthesis (E. coli K-12)
1. heptosyltransferase I (LPS core synthesis), EC 2.4.-.-
   3 H+ + kdo2-lipid a + ADP-L-glycero-D-manno-heptose => ADP + heptosyl-kdo2-lipidA  (cytosol)
2. heptosyltransferase II (LPS core synthesis), EC 2.-.-.-
   ADP-L-glycero-D-manno-heptose + heptosyl-kdo2-lipidA <=> ADP + heptosyl-heptosyl-kdo2-lipidA  (cytosol)
   Genes: O3I_RS26540

Alanine and Aspartate Metabolism
1. D-Amino acid dehydrogenase, EC 1.4.99.1
   H2O + FAD + H+ + D-Alanine <=> NH3 + Pyruvate + FADH2  (cytosol)
   Genes: O3I_RS19325

Lipids
1. acyl-CoA dehydrogenase (hexadecanoyl-CoA)
   NADH + H+ + (2E)-Hexadecenoyl-CoA => NAD + Palmitoyl-CoA  (cytosol)
   Genes: O3I_RS19435

heterolactic fermentation
1. rxn11040, EC 1.1.1.343, 1.1.1.44
   NAD + 6-Phospho-D-gluconate <=> NADH + CO2 + D-Ribulose5-phosphate  (cytosol)
   Genes: O3I_RS33220 and O3I_RS40750

ATP biosynthesis
1. F(1)-ATPase, EC 3.6.3.14, 7.1.2.2
   ADP [cytosol] + Phosphate [cytosol] + 4 H+ [extracellular space] <=> H2O [cytosol] + ATP [cytosol] + 3 H+ [cytosol]
   Genes: O3I_RS06345 and O3I_RS06340 and O3I_RS33065 and O3I_RS06355 and O3I_RS06350 and O3I_RS06360

Carbohydrates and related molecules
1. 6-phospho-beta-glucosidase
   H2O + Salicin-6P => D-glucose-6-phosphate + Saligenin  (cytosol)
   Genes: O3I_RS14685
2. (R,R)-tartrate carboxy-lyase (D-glycerate-forming), EC 4.1.1.73
   H+ + Tartrate => CO2 + Glycerate  (cytosol)
   Genes: O3I_RS30580 and O3I_RS16470

adenosylcobalamin biosynthesis II (aerobic)
1. S-adenosyl-L-methionine:uroporphyrinogen-III C-methyltransferase, EC 2.1.1.107
   S-Adenosyl-L-methionine + UroporphyrinogenIII <=> S-Adenosyl-homocysteine + H+ + Precorrin 1  (cytosol)
   Genes: O3I_RS30765 and O3I_RS38965
2. S-adenosyl-L-methionine:precorrin-1 C-methyltransferase, EC 2.1.1.107
   S-Adenosyl-L-methionine + Precorrin 1 <=> S-Adenosyl-homocysteine + Precorrin 2  (cytosol)
   Genes: O3I_RS30765 and O3I_RS38965

D-Alanine metabolism
1. alanine racemase, EC 5.1.1.1
   L-Alanine <=> D-Alanine  (cytosol)
   Genes: O3I_RS05060
2. D-AlanineD-Alanine ligase (ADP-forming), EC 6.3.2.4
   ATP + 2 D-Alanine => ADP + Phosphate + H+ + Ala-Ala  (cytosol)

aerobic respiration I (cytochrome c)
1. dihydronicotinamide adenine dinucleotide-coenzyme Q reductase, EC 1.6.5.2, 1.6.5.3, 1.6.5.9
   NADH + H+ + Ubiquinone-8 => NAD + Ubiquinol-8  (cytosol)
   Genes: O3I_RS32435 and O3I_RS09095 and O3I_RS07770 and O3I_RS10130 and O3I_RS39700 and O3I_RS19290 and O3I_RS27590
2. fumarate reductase complex (i.e. FRD, involved in anaerobic respiration, repressed in aerobic respiration), EC 1.3.5.1, 1.3.99.1
   Succinate + Ubiquinone-8 <=> Fumarate + Ubiquinol-8  (cytosol)
   Genes: (O3I_RS41845 and O3I_RS35805 and O3I_RS05450) or (O3I_RS15885 and O3I_RS05455 and O3I_RS05460) or (O3I_RS05450 and O3I_RS35805 and O3I_RS41845 and O3I_RS05445 and O3I_RS41850)

ophiobolin F biosynthesis
1. geranylgeranyl-diphosphate:isopentenyl-diphosphate transtransferase, EC 2.5.1.81
   Isopentenyldiphosphate + Geranylgeranyl diphosphate => PPi + H+ + pendp  (cytosol)
   Genes: O3I_RS14425 or O3I_RS38690

enterobacterial common antigen biosynthesis
1. UDP-N-acetyl-D-glucosamine:undecaprenyl-phosphate N-acetyl-D-glucosamine phosphotransferase, EC 2.7.8.33
   UDP-N-acetylglucosamine + Undecaprenylphosphate <=> UMP + Undecaprenyl diphospho N-acetyl-glucosamine  (cytosol)
   Genes: O3I_RS06315

Quinone Biosynthesis
1. PPTT, EC 2.5.1.-, 2.5.1.33
   Isopentenyldiphosphate + pendp => PPi + H+ + all-trans-Hexaprenyl diphosphate  (cytosol)
   Genes: O3I_RS14425 or O3I_RS38690

pyruvate fermentation to hexanol (engineered)
1. trans-2-hexenoyl-CoA  reductase (NAD+), EC 1.3.1.44
   NADH + H+ + (2E)-Hexenoyl-CoA => NAD + Hexanoyl-CoA  (cytosol)
   Genes: O3I_RS19435

pyruvate to cytochrome bo oxidase electron transfer
1. pyruvic (cytochrome b1) dehydrogenase, EC 1.2.2.2, 1.2.5.1
   H2O + Pyruvate + Ubiquinone-8 => CO2 + Acetate + Ubiquinol-8  (cytosol)
   Genes: O3I_RS34175

long-chain fatty acid activation
1. acyl-coenzyme A ligase, EC 6.2.1.3
   ATP + CoA + ocdca => PPi + AMP + H+ + strcoa  (cytosol)
   Genes: O3I_RS41760 and O3I_RS10755 and O3I_RS22800 and O3I_RS17035 and O3I_RS18990 and O3I_RS26990 and O3I_RS15080 and O3I_RS20345 and O3I_RS07240 and O3I_RS14205 and O3I_RS30890 and O3I_RS26870 and O3I_RS31355 and O3I_RS35985 and O3I_RS16565 and O3I_RS02815 and O3I_RS17200 and O3I_RS34530 and O3I_RS37160 and O3I_RS21240 and O3I_RS35650 and O3I_RS22575 and O3I_RS39460 and O3I_RS33460 and O3I_RS43350 and O3I_RS22850 and O3I_RS34415 and O3I_RS29920 and O3I_RS18780 and O3I_RS34490 and O3I_RS20385 and O3I_RS25860 and O3I_RS16740 and O3I_RS08005 and O3I_RS25000 and O3I_RS36010 and O3I_RS41785 and O3I_RS35745 and O3I_RS19235 and O3I_RS34410 and O3I_RS21575 and O3I_RS02945 and O3I_RS19190
2. acyl-coenzyme A ligase, EC 6.2.1.3
   ATP + CoA + Myristic acid => PPi + AMP + H+ + Myristoyl-CoA  (cytosol)
   Genes: O3I_RS41760 and O3I_RS10755 and O3I_RS22800 and O3I_RS17035 and O3I_RS18990 and O3I_RS15080 and O3I_RS26990 and O3I_RS20345 and O3I_RS07240 and O3I_RS14205 and O3I_RS26870 and O3I_RS30890 and O3I_RS31355 and O3I_RS35985 and O3I_RS16565 and O3I_RS02815 and O3I_RS37160 and O3I_RS17200 and O3I_RS34530 and O3I_RS21240 and O3I_RS35650 and O3I_RS22575 and O3I_RS39460 and O3I_RS33460 and O3I_RS43350 and O3I_RS22850 and O3I_RS34415 and O3I_RS34490 and O3I_RS29920 and O3I_RS18780 and O3I_RS20385 and O3I_RS25860 and O3I_RS16740 and O3I_RS08005 and O3I_RS25000 and O3I_RS36010 and O3I_RS41785 and O3I_RS35745 and O3I_RS19235 and O3I_RS34410 and O3I_RS21575 and O3I_RS02945 and O3I_RS19190

L-valine degradation I
1. isobutyryl-CoA dehydrogenase, EC 1.3.8.-
   FADH2 + Methacrylyl-CoA => FAD + H+ + Isobutyryl-CoA  (cytosol)
   Genes: O3I_RS06170 or O3I_RS34380

Valine, leucine, and isoleucine metabolism
1. 3-Hydroxy-2-methylpropanoate:NAD+ oxidoreductase, EC 1.1.1.31
   NAD + 3-Hydroxyisobutyrate <=> NADH + H+ + 3-Oxo-2-methylpropanoate  (cytosol)
   Genes: (O3I_RS22345 and O3I_RS06180 and O3I_RS20305) or (O3I_RS00360 and O3I_RS01425 and O3I_RS22930 and O3I_RS03995 and O3I_RS39290)

Central Metabolism
1. 2-oxoglutarate synthase (rev), EC 1.2.7.3
   CO2 + H+ + Succinyl-CoA + Reducedferredoxin <=> CoA + 2-Oxoglutarate + Oxidizedferredoxin  (cytosol)
   Genes: O3I_RS28680 or O3I_RS28685

Carbon fixation pathways in prokaryotes
1. Succinate:(acceptor) oxidoreductase, EC 1.3.99.1
   Fumarate + FADH2 => FAD + Succinate + H+  (cytosol)
   Genes: O3I_RS05460 or O3I_RS05455 or (O3I_RS05450 and O3I_RS35805 and O3I_RS41845 and O3I_RS05445 and O3I_RS41850) or O3I_RS15885

superpathway of cytosolic glycolysis (plants), pyruvate dehydrogenase and TCA cycle
1. 2-Oxoglutarate dehydrogenase complex, EC 1.2.1.M9, 1.2.4.2, 1.8.1.4
   NAD + CoA + 2-Oxoglutarate <=> NADH + CO2 + Succinyl-CoA  (cytosol)
   Genes: O3I_RS35685 or O3I_RS35685

Channel-type facilitator
1. potassium transport out via proton antiport, EC 2.A.37.-.-
   H+ [extracellular space] + K+ [cytosol] <=> H+ [cytosol] + K+ [extracellular space]
   Genes: O3I_RS29575 and O3I_RS29580

Styrene degradation
1. AMID5, EC 3.5.1.4
   H2O + Acrylamide => NH3 + Acrylate  (cytosol)
   Genes: O3I_RS27105 and O3I_RS35620

trehalose biosynthesis I
1. UDPglucose:D-glucose-6-phosphate 1-alpha-D-glucosyltransferase, EC 2.4.1.15
   UDP-glucose + D-glucose-6-phosphate <=> UDP + Trehalose 6-phosphate  (cytosol)
   Genes: O3I_RS03050

Inositol Metabolism
1. rxn03931, EC 3.7.1.-
   H2O + DKDI => H+ + DKH  (cytosol)
   Genes: O3I_RS31950

Nucleotide Metabolism
1. adenylate kinase (Inorganic triphosphate)
   AMP + Triphosphate <=> ADP + PPi  (cytosol)
   Genes: O3I_RS04585

arsenic detoxification (mammals)
1. arsenite transporter via uniport
   Arsenite [cytosol] <=> Arsenite [extracellular space]
   Genes: O3I_RS28495

superpathway of histidine, purine, and pyrimidine biosynthesis
1. (S)-dihydroorotate:quinone oxidoreductase, EC 1.3.3.1, 1.3.5.2
   S-Dihydroorotate + Ubiquinone-8 => Orotate + Ubiquinol-8  (cytosol)
   Genes: O3I_RS21210

Transport, Outer Membrane Porin
1. Potassium uptake, EC 1.A.1.-.-
   K+ [extracellular space] <=> K+ [cytosol]
   Genes: O3I_RS34330

Respiration
1. Ferredoxin:NADP+ oxidoreductase, EC 1.18.1.2
   NADP + H+ + Reducedferredoxin <=> NADPH + Oxidizedferredoxin  (cytosol)
   Genes: O3I_RS09575 and O3I_RS38415

sedoheptulose bisphosphate bypass
1. ATP:Sedoheptulose 7-phosphate 1-phosphotransferase, EC 2.7.1.11
   ATP + Sedoheptulose7-phosphate <=> ADP + H+ + Sedoheptulose 1,7-bisphosphate  (cytosol)
   Genes: O3I_RS32125

Alternate Carbon
1. S-adenosyl-L-methionine:(E)-prop-1-ene-1,2,3-tricarboxylate 2'-O-methyltransferase, EC 2.1.1.144
   S-Adenosyl-L-methionine + trans-Aconitate <=> S-Adenosyl-homocysteine + (E)-3-(Methoxycarbonyl)pent-2-enedioate  (cytosol)
   Genes: O3I_RS08890

pentose phosphate pathway (oxidative branch) I
1. D-glucose-6-phosphate:NADP+ 1-oxidoreductase, EC 1.1.1.363, 1.1.1.49
   NADP + D-glucose-6-phosphate <=> NADPH + H+ + 6-phospho-D-glucono-1-5-lactone  (cytosol)
   Genes: O3I_RS28080

Fatty acid activation
1. fatty-acid--CoA ligase (octadecenoate)
   ATP + CoA + octadecenoate => PPi + AMP + Octadecenoyl-CoA  (cytosol)
   Genes: O3I_RS41760 and O3I_RS10755 and O3I_RS22800 and O3I_RS17035 and O3I_RS18990 and O3I_RS26990 and O3I_RS15080 and O3I_RS20345 and O3I_RS07240 and O3I_RS14205 and O3I_RS30890 and O3I_RS26870 and O3I_RS31355 and O3I_RS35985 and O3I_RS16565 and O3I_RS02815 and O3I_RS34530 and O3I_RS17200 and O3I_RS37160 and O3I_RS21240 and O3I_RS35650 and O3I_RS22575 and O3I_RS39460 and O3I_RS33460 and O3I_RS43350 and O3I_RS22850 and O3I_RS34415 and O3I_RS29920 and O3I_RS18780 and O3I_RS34490 and O3I_RS20385 and O3I_RS25860 and O3I_RS16740 and O3I_RS08005 and O3I_RS25000 and O3I_RS36010 and O3I_RS41785 and O3I_RS35745 and O3I_RS19235 and O3I_RS34410 and O3I_RS21575 and O3I_RS02945 and O3I_RS19190

Fatty acid synthesis
1. b-ketoacyl synthetase (n-C18:1)
   15 NADPH + Acetyl-CoA + 22 H+ + 8 Malonyl-CoA => 7 H2O + 15 NADP + 9 CoA + 8 CO2 + octadecenoate  (cytosol)

Threonine and Lysine Metabolism
1. diaminopimelate dehydrogenase
   NADPH + NH3 + 2 H+ + tetrahydrodipicolinate => NADP + meso-2,6-Diaminopimelate  (cytosol)

L-lysine biosynthesis I
1. L-Aspartate-4-semialdehyde hydro-lyase (adding pyruvate and cyclizing), EC 4.2.1.52
   Pyruvate + L-Aspartate4-semialdehyde => 2 H2O + H+ + Dihydrodipicolinate  (cytosol)

superpathway of (Kdo)2-lipid A biosynthesis
1. D-arabinose-5-phosphate aldose-ketose-isomerase, EC 5.3.1.13
   D-Ribulose5-phosphate => D-Arabinose5-phosphate  (cytosol)

Toluene degradation
1. 4-Hydroxybenzaldehyde:NADP+ oxidoreductase, EC 1.2.1.7
   H2O + NADP + p-Hydroxybenzaldehyde => NADPH + 2 H+ + 4-Hydroxybenzoate  (cytosol)